One subsystem of Path2Models BMID000000140880, a genome-scale metabolic model of Pelobacter propionicus (strain DSM 2379): 16 reactions and 40 genes.
The model assigns no subsystems; reactions are grouped by the KEGG pathway of their KEGG reaction, so a group may be only a fragment of its pathway. Arrows are two-way because the pipeline did not curate directions.

reaction | equation | compartment | EC | gene rule | PMID
L-Glutamate:ammonia ligase (ADP-forming) | H(+) + L-glutamine zwitterion + ADP + phosphate <-> NH4(+) + ATP + L-glutamate | intracellular | 6.3.1.2 | Ppro_1681 or Ppro_1682 or MetaCyc_GHL0_1708_MONOMER or MetaCyc_GHL0_1707_MONOMER | -
L-Glutamate:NADP+ oxidoreductase (transaminating) | H(+) + 2-oxoglutarate + L-glutamine zwitterion + NADPH <-> NADP(+) + 2 L-glutamate | intracellular | 1.4.1.13 | Ppro_0729 or Ppro_2160 or Ppro_2830 or Ppro_1046 or Ppro_1713 or Ppro_2189 or Ppro_3497 or Ppro_0050 or Ppro_2466 or Ppro_2871 or MetaCyc_GHL0_2195_MONOMER | -
L-glutamate:NAD+ oxidoreductase (transaminating) | H(+) + NADH(2-) + 2-oxoglutarate + L-glutamine zwitterion <-> NAD(+) + 2 L-glutamate | intracellular | 1.4.1.14 | Ppro_0729 or Ppro_2160 or Ppro_2830 or Ppro_1046 or Ppro_1713 or Ppro_2189 or Ppro_3497 or Ppro_0050 or Ppro_2466 or Ppro_2871 or MetaCyc_GHL0_2195_MONOMER | -
L-glutamate:NAD+ oxidoreductase (deaminating) | H2O + NAD(+) + L-glutamate <-> H(+) + NADH(2-) + NH4(+) + 2-oxoglutarate | intracellular | 1.4.1.2, 1.4.1.3, 1.4.1.4 | Ppro_1713 or Ppro_3497 or Ppro_0729 or Ppro_1046 or Ppro_2160 or Ppro_2189 or Ppro_2830 | -
L-Glutamate:NADP+ oxidoreductase (deaminating) | H2O + NADP(+) + L-glutamate <-> H(+) + NH4(+) + 2-oxoglutarate + NADPH | intracellular | 1.4.1.13, 1.4.1.2, 1.4.1.3, 1.4.1.4 | Ppro_1713 or Ppro_3497 or Ppro_0729 or Ppro_1046 or Ppro_2160 or Ppro_2189 or Ppro_2830 or MetaCyc_GHL0_2195_MONOMER or MetaCyc_GHL0_3555_MONOMER | -
L-glutamate:ferredoxin oxidoreductase (transaminating) | 2 H(+) + 2 reduced ferredoxin + 2-oxoglutarate + L-glutamine zwitterion <-> 2 oxidized ferredoxin + 2 L-glutamate | intracellular | 1.4.7.1 | MetaCyc_GHL0_2195_MONOMER or MetaCyc_GHL0_2196_MONOMER or MetaCyc_GHL0_739_MONOMER | -
reduced ferredoxin:dinitrogen oxidoreductase (ATP-hydrolysing) | 8 H(+) + 8 reduced ferredoxin + 16 H2O + 16 ATP + dinitrogen <-> 2 NH4(+) + 8 oxidized ferredoxin + 16 ADP + 16 phosphate + H2 | intracellular | 1.18.6.1 | Ppro_3467 or Ppro_3468 or Ppro_3469 or Ppro_0798 or MetaCyc_GHL0_3525_MONOMER or MetaCyc_GHL0_3526_MONOMER or MetaCyc_GHL0_3527_MONOMER or MetaCyc_GHL0_3549_MONOMER | -
Ammonia:ferredoxin oxidoreductase | 7 H(+) + nitrite + 6 reduced ferredoxin <-> NH4(+) + 6 oxidized ferredoxin + 2 H2O | intracellular | 1.7.7.1 | Ppro_1200 or Ppro_3705 or Ppro_3707 | -
ammonia:ferricytochrome-c oxidoreductase | 6 H(+) + nitrite + 6 ferrocytochrome c <-> NH4(+) + 2 H2O + 6 ferricytochrome c | intracellular | 1.7.2.2 | Ppro_1200 or Ppro_3705 or Ppro_3707 | -
Reduced flavodoxin:dinitrogen oxidoreductase (ATP-hydrolysing) | H2O + ATP + 6 a reduced flavodoxin + dinitrogen <-> 2 NH4(+) + 6 an oxidized flavodoxin + ADP + phosphate | intracellular | 1.19.6.1 | Ppro_0798 or Ppro_3467 or Ppro_3468 or Ppro_3469 | -
NIRBD-RXN.c | 5 H(+) + 3 NADH(2-) + nitrite <-> NH4(+) + 2 H2O + 3 NAD(+) | intracellular | 1.6.6.-, 1.7.1.4 | Ppro_1200 or Ppro_3705 or Ppro_3707 | -
ammonia:NAD+ oxidoreductase | 2 H(+) + NADH(2-) + hydroxylamine <-> NH4(+) + H2O + NAD(+) | intracellular | 1.7.1.10, 1.7.99.1 | MetaCyc_GHL0_3760_MONOMER or MetaCyc_GHL0_1217_MONOMER or MetaCyc_GHL0_3635_MONOMER | -
Nitrite reductase (NAD(P)H) | 5 H(+) + nitrite + 3 NADPH <-> NH4(+) + 2 H2O + 3 NADP(+) | intracellular | 1.7.1.4 | Ppro_1200 or Ppro_3705 or Ppro_3707 | -
Carbon-dioxide:ammonia ligase (ADP-forming,carbamate-phosphorylating) | 3 H(+) + carbamoyl phosphate(2-) + 2 ADP + phosphate <-> CO(2) + NH4(+) + H2O + 2 ATP | intracellular | 6.3.4.16 | MetaCyc_GHL0_2564_MONOMER | -
carbonate hydro-lyase (carbon-dioxide-forming) | H(+) + bicarbonate <-> CO(2) + H2O | intracellular | 1.6.5.4, 4.2.1.1 | Ppro_1668 or Ppro_2488 or Ppro_2975 or MetaCyc_GHL0_1694_MONOMER or MetaCyc_GHL0_3026_MONOMER | -
Nitrile aminohydrolase | 2 H2O + a nitrile <-> NH4(+) + fatty acid anion | intracellular | 3.5.5.1, 3.5.5.2, 3.5.5.5, 3.5.5.7 | MetaCyc_GHL0_746_MONOMER or MetaCyc_GHL0_3385_MONOMER | -

Subsystem: Nitrogen metabolism